AGORA 1.03 Rothia dentocariosa ATCC 17931: NAD metabolism
Organism: Rothia dentocariosa ATCC 17931
11 reactions and 8 genes.

1. NAD Kinase (NADK), EC 2.7.1.23
   ATP + NAD+ → ADP + H+ + NADP+  (cytosol)
   Genes: g.3274.peg.120

2. NAD kinase (dTTP) (NADK2), EC 2.7.1.23
   dTTP + NAD+ → dTDP + H+ + NADP+  (cytosol)
   Genes: g.3274.peg.120

3. NAD Nucleosidase (NADN), EC 3.2.2.5, 3.2.2.6, 3.5.1.-
   H2O + NAD+ → ADPribose + H+ + Nicotinamide  (cytosol)

4. nicotinamidase (NNAM), EC 3.5.1.19
   H2O + Nicotinamide → Nicotinate + Ammonium  (cytosol)
   Genes: g.3274.peg.113

5. NAPRTase (NAPRT), EC 2.4.2.11
   H+ + Nicotinate + 5-Phospho-alpha-D-ribose 1-diphosphate → Nicotinate D-ribonucleotide + Diphosphate  (cytosol)
   Genes: g.3274.peg.189

6. Nicotinate-Nucleotide Adenylyltransferase (NNATr), EC 2.7.7.1, 2.7.7.18
   ATP + H+ + Nicotinate D-ribonucleotide → Deamino-NAD+ + Diphosphate  (cytosol)
   Genes: 762948.3.peg.1316

7. NAD synthase (nh3) (NADS1), EC 6.3.1.5, 6.3.5.1
   ATP + Deamino-NAD+ + Ammonium → AMP + H+ + NAD+ + Diphosphate  (cytosol)
   Genes: 762948.3.peg.686

8. NAD Synthase (Glutamine-Hydrolysing) (NADS2), EC 6.3.5.1
   ATP + Deamino-NAD+ + L-glutamine + H2O → AMP + L-glutamate(1-) + H+ + NAD+ + Diphosphate  (cytosol)

9. Nicotinate-nucleotide dimethylbenzimidazole phosphoribosyltransferase (NNDMBRT), EC 2.4.2.21
   5,6-Dimethylbenzimidazole + Nicotinate D-ribonucleotide → N1-(5-Phospho-alpha-D-ribosyl)-5,6-dimethylbenzimidazole + H+ + Nicotinate  (cytosol)
   Genes: unknown gene

10. nicotinamide-nucleotide adenylyltransferase (NMNAT), EC 2.7.7.1, 2.7.7.18
   ATP + H+ + NMN → NAD+ + Diphosphate  (cytosol)
   Genes: g.3274.peg.187 or g.3274.peg.1274

11. NMN phosphatase (NMNPH)
   ADP + H+ + NMN → ATP + N-Ribosylnicotinamide  (cytosol)
   Genes: g.3274.peg.548

Genes: g.3274.peg.120, 762948.3.peg.686, g.3274.peg.189, g.3274.peg.187, g.3274.peg.1274, g.3274.peg.548, g.3274.peg.113, 762948.3.peg.1316